pentose phosphate pathway (partial) in Bacteroides uniformis ATCC 8492
Subsystem of Generated by homology with MetaCyc database (JunGeng/Microbiota-D3), a genome-scale metabolic model of Bacteroides uniformis ATCC 8492. It holds 3 reactions and 3 genes.

reaction | equation | compartment | EC | gene rule | PMID
ribulose-phosphate 3-epimerase;ribulose phosphate 3-epimerase;pentose-5-phosphate 3-epimerase | D-ribulose 5-phosphate <-> D-xylulose 5-phosphate | system | 5.1.3.1 | rpe | -
transketolase;D-fructose 6-phosphate:D-glyceraldehyde-3-phosphate glycolaldehydetransferase | D-erythrose 4-phosphate + D-xylulose 5-phosphate <-> beta-D-fructofuranose 6-phosphate + D-glyceraldehyde 3-phosphate | system | 2.2.1.1 | QWU49_RS11450 or QWU49_RS02770 | -
transketolase;sedoheptulose-7-phosphate:D-glyceraldehyde-3-phosphate glycoaldehyde transferase | Sedoheptulose7-phosphate + D-glyceraldehyde 3-phosphate <-> ribose-5-phosphate + D-xylulose 5-phosphate | system | 2.2.1.1 | QWU49_RS11450 or QWU49_RS02770 | -